One carbon pool by folate in Parabacteroides gordonii (metagenomic species pangenome msp_0098)
Subsystem of Gut microbiome atlas model msp_0098, a genome-scale metabolic model of Parabacteroides gordonii (metagenomic species pangenome msp_0098). It holds 16 reactions.
The model file names no subsystems; reactions are grouped by the subsystem or pathway that their identifiers have in BiGG, VMH, KEGG or MetaCyc, so a group may be only a fragment of its pathway.

1. 5,6,7,8-Tetrahydrofolate:NAD+ oxidoreductase (rxn00684), EC 1.5.1.3
   NADH + H+ + Dihydrofolate → NAD + Tetrahydrofolate  (cytosol)

2. Formate:tetrahydrofolate ligase (ADP-forming) (rxn00690), EC 3.5.4.9, 6.3.4.3
   ATP + Formate + Tetrahydrofolate → ADP + Phosphate + 10-Formyltetrahydrofolate  (cytosol)

3. 5,10-Methenyltetrahydrofolate 5-hydrolase(decyclizing) (rxn01211), EC 3.5.4.9, 6.3.4.3
   H2O + 5-10-Methenyltetrahydrofolate ⇌ H+ + 10-Formyltetrahydrofolate  (cytosol)

4. 10-Formyltetrahydrofolate:L-methionyl-tRNA N-formyltransferase (rxn06538), EC 2.1.2.9
   10-Formyltetrahydrofolate + L-Methionyl-tRNA → H+ + Tetrahydrofolate + N-Formylmethionyl-tRNA  (cytosol)

5. dihydrofolate reductase (rxn12649), EC 1.5.1.3
   2 NADP + Tetrahydrofolate → 2 NADPH + 2 H+ + Folate  (cytosol)

6. 5,6,7,8-Tetrahydrofolate:NAD+ oxidoreductase (rxn14120), EC 1.5.1.3
   2 NAD + Tetrahydrofolate ⇌ 2 NADH + 2 H+ + Folate  (cytosol)

7. 5,6,7,8-Tetrahydrofolate:NADP+ oxidoreductase (rxn00686), EC 1.5.1.3
   NADPH + H+ + Dihydrofolate → NADP + Tetrahydrofolate  (cytosol)

8. 5,10-methylenetetrahydrofolate:NADP+ oxidoreductase (rxn00907), EC 1.5.1.5
   NADP + 5-10-Methylenetetrahydrofolate ⇌ NADPH + 5-10-Methenyltetrahydrofolate  (cytosol)

9. S-Aminomethyldihydrolipoylprotein:(6S)-tetrahydrofolate (rxn01652), EC 2.1.2.10
   H2O + 5-10-Methenyltetrahydrofolate ⇌ H+ + 5-Formyltetrahydrofolate  (cytosol)

10. 5-Formyltetrahydrofolate cyclo-ligase (ADP-forming) (rxn01653), EC 6.3.3.2
   ATP + 5-Formyltetrahydrofolate → ADP + Phosphate + 5-10-Methenyltetrahydrofolate  (cytosol)

11. rxn03005, EC 2.1.2.2
   H2O + 5-10-Methenyltetrahydrofolate + GAR → 2 H+ + Tetrahydrofolate + N-Formyl-GAR  (cytosol)

12. 5-Formyltetrahydrofolate:L-glutamate N-formiminotransferase (rxn02283), EC 2.1.2.5
   L-Glutamate + 5-Formyltetrahydrofolate → H+ + Tetrahydrofolate + N-Formyl-L-glutamate  (cytosol)

13. Dihydrofolate:NAD+ oxidoreductase (rxn01601), EC 1.5.1.3
   NAD + Dihydrofolate → NADH + H+ + Folate  (cytosol)

14. Dihydrofolate:NADP+ oxidoreductase (rxn01602), EC 1.5.1.3
   NADP + Dihydrofolate → NADPH + H+ + Folate  (cytosol)

15. 5-Formiminotetrahydrofolate ammonia-lyase (cyclizing) (rxn01654), EC 4.3.1.4
   2 H+ + 5-Formiminotetrahydrofolate → NH3 + 5-10-Methenyltetrahydrofolate  (cytosol)

16. 5-methyltetrahydrofolate:NAD+ oxidoreductase (rxn04954), EC 1.5.1.20
   NADH + H+ + 5-10-Methylenetetrahydrofolate → NAD + 5-Methyltetrahydrofolate  (cytosol)